Sulfur cycle - Brevundimonas bullata
KEGG pathway bbul01320
Organism: Brevundimonas bullata (Prokaryotes > Bacteria > Alphaproteobacteria > Brevundimonas)
Genes are placed on KEGG's reference pathway by orthology. The organism may not use every step.
Class: Pathway map

Sulfur is one of the six most common chemical elements CHNOPS that constitute living organisms. This map shows a biogeochemical cycle of sulfur compounds and how different microorganisms are responsible for chemical transformations under different environments including atmospheric, hydrospheric and lithospheric environments. Details of chemical reactions and responsible enzymes are shown in map00920 for Sulfur metabolism. Here chemical transformations are represented by KEGG modules, including sulfur reduction from elemental sulfur to hydrogen sulfide by sulfur-reducing bacteria and archaea, sulfide oxidation from hydrogen sulfide to elemental sulfur by sulfur-oxidizing phototrophs, sulfur oxidataion from thiosulfate to sulfate by sulfur-oxidizing chemotrophs, dissimilatory sulfate reduction by sulfate-reducing bacteria and archaea, and assimilatory sulfate reduction by both prokaryotes and eukaryotes excluding animals.

Assimilatory sulfate reduction, sulfate => H2S (module M00176, complete in this genome):
1. Sulfate => Adenylyl sulfate. ATP + Sulfate <=> Diphosphate + Adenylyl sulfate (R00529, EC 2.7.7.4). Catalysed by bifunctional enzyme CysN/CysC: cysC (U0030_08110); sulfate adenylyltransferase subunit 2: cysD (U0030_08115).
2. Adenylyl sulfate => 3'-Phosphoadenylyl sulfate. ATP + Adenylyl sulfate <=> ADP + 3'-Phosphoadenylyl sulfate (R00509, EC 2.7.1.25). Catalysed by bifunctional enzyme CysN/CysC: cysC.
3. 3'-Phosphoadenylyl sulfate => Sulfite. Thioredoxin + 3'-Phosphoadenylyl sulfate <=> Thioredoxin disulfide + Sulfite + Adenosine 3',5'-bisphosphate (R02021, EC 1.8.4.8). Catalysed by phosphoadenosine phosphosulfate reductase: U0030_08145.
4. Sulfite => Hydrogen sulfide. Hydrogen sulfide + 3 NADP+ + 3 H2O <=> Sulfite + 3 NADPH + 3 H+ (R00858, EC 1.8.1.2). Catalysed by sulfite reductase (NADPH) flavoprotein alpha-component: U0030_12755; sulfite reductase (NADPH) hemoprotein beta-component: U0030_08140.

Modules complete in this genome:
Cysteine biosynthesis, serine => cysteine (M00021)
Assimilatory sulfate reduction, sulfate => H2S (M00176)
